AGORA2 Streptococcus agalactiae FSL S3 222: Alanine and aspartate metabolism
Organism: Streptococcus agalactiae FSL S3 222
8 reactions and 8 genes.

1. Alanine Racemase (ALAR), EC 5.1.1.1
   L-alanine <=> D-alanine  (cytosol)
   Genes: 1154780.3.1442.peg
   Rhea 20252; KEGG R00401; MetaNetX MNXR95693

2. D-alanine--D-alanine ligase (EC 6.3.2.4) (ALAALA)
   2 D-alanine + ATP => ADP + D-Alanyl-D-alanine + H+ + phosphate  (cytosol)
   MetaNetX MNXR614

3. N-Acetyl-L-Aspartate Amidohydrolase (NACASPAH), EC 3.5.1.15
   N-acetyl-L-aspartate(2-) + H2O => Acetate + L-aspartate  (cytosol)
   Genes: SAG0020_RS0107440
   MetaNetX MNXR101806

4. argininosuccinate synthase, reversible (ARGSSr), EC 6.3.4.5
   L-aspartate + ATP + L-citrulline <=> AMP + N(omega)-(L-Arginino)succinate + H+ + Diphosphate  (cytosol)
   Genes: 1154780.3.1842_23.peg
   MetaNetX MNXR783

5. Argininosuccinate Lyase (ARGSL), EC 4.3.2.1
   N(omega)-(L-Arginino)succinate <=> L-arginine + Fumarate  (cytosol)
   Genes: 1154780.3.1723_25.peg or 1154780.3.1843_26.peg
   Rhea 24023; KEGG R01086; MetaNetX MNXR95948

6. asparagine synthetase (ASNS2), EC 6.3.1.1
   L-aspartate + ATP + Ammonium => AMP + L-asparagine + H+ + Diphosphate  (cytosol)
   Genes: 1154780.3.346.peg
   MetaNetX MNXR81756

7. L-Asparagine Amidohydrolase / Cyanoamino Acid Metabolism / Nitrogen Metabolism Ec:3.5.1.1 Ec:3.5.1.38 (r0127)
   L-asparagine + H2O => L-aspartate + Ammonium  (cytosol)
   Genes: 1154780.3.1447_15.peg
   MetaNetX MNXR81754

8. Aspartate Transaminase (ASPTA), EC 2.6.1.1
   2-Oxoglutarate + L-aspartate <=> L-glutamate + Oxaloacetate  (cytosol)
   Genes: 1154780.3.305.peg
   Rhea 21827; KEGG R00355; MetaNetX MNXR96079

Genes: 1154780.3.1442.peg, 1154780.3.1723_25.peg, 1154780.3.1843_26.peg, 1154780.3.1842_23.peg, 1154780.3.346.peg, 1154780.3.305.peg, SAG0020_RS0107440, 1154780.3.1447_15.peg